One subsystem of AGORA2 Escherichia coli 2362 75, a genome-scale metabolic model of Escherichia coli 2362 75, version 2.01: 4 reactions and 2 genes.

1. Coniferyl aldehyde:NADP oxidoreductase
   Coniferaldehyde + H2O + NADP+ <-> Ferulate + 2 H+ + NADPH  (cytosol)
   Genes: WP_001339595.1 or EC236275_RS13795

2. Coniferyl aldehyde:NAD oxidoreductase
   Coniferaldehyde + H2O + NAD+ <-> Ferulate + 2 H+ + NADH  (cytosol)
   Genes: WP_001339595.1 or EC236275_RS13795

3. sinapoyl aldehyde:NADP oxidoreductase
   H2O + NADP+ + Sinapaldehyde <-> 2 H+ + NADPH + Sinapate  (cytosol)
   Genes: EC236275_RS13795 or WP_001339595.1

4. sinapoyl aldehyde:NAD oxidoreductase
   H2O + NAD+ + Sinapaldehyde <-> 2 H+ + NADH + Sinapate  (cytosol)
   Genes: EC236275_RS13795 or WP_001339595.1

Genes: WP_001339595.1, EC236275_RS13795

Subsystem: Phenylpropanoid biosynthesis